BiGGr 562_46746: Citric Acid Cycle
Organism: Escherichia coli (genome 562.46746)
12 reactions and 21 genes.
The model file names no subsystems; reactions are grouped by the subsystem or pathway that their identifiers have in BiGG, VMH, KEGG or MetaCyc, so a group may be only a fragment of its pathway.

1. fumarate reductase, EC 1.3.99.1
   2-demethylmenaquinol-8 + fumarate(2-) -> 2-demethylmenaquinone-8 + succinate(2-)  (cytosol)
   Genes: OJKICBGK_04917 and OJKICBGK_04918 and OJKICBGK_04916 and OJKICBGK_04915

2. succinyl-CoA synthetase (ADP-forming), EC 6.2.1.5
   ATP(4-) + coenzyme A(4-) + succinate(2-) <-> ADP(3-) + phosphate + succinyl-CoA(5-)  (cytosol)
   Genes: OJKICBGK_03935 and OJKICBGK_03936

3. fumarase, EC 4.2.1.2
   fumarate(2-) + H2O <-> (S)-malate(2-)  (cytosol)
   Genes: OJKICBGK_02397 or OJKICBGK_04950 or OJKICBGK_02398

4. Malate dehydrogenase (menaquinone 8 as acceptor)
   (S)-malate(2-) + menaquinone-8 -> menaquinol-8 + oxaloacetate(2-)  (cytosol)
   Genes: OJKICBGK_01616

5. fumarate reductase
   fumarate(2-) + menaquinol-8 -> menaquinone-8 + succinate(2-)  (cytosol)
   Genes: OJKICBGK_04917 and OJKICBGK_04918 and OJKICBGK_04916 and OJKICBGK_04915

6. citrate synthase, EC 2.3.3.1, 2.3.3.16, 2.3.3.3
   acetyl-CoA(4-) + H2O + oxaloacetate(2-) -> citrate(3-) + coenzyme A(4-) + hydron  (cytosol)
   Genes: OJKICBGK_03944

7. Citrate lyase, EC 4.1.3.6
   citrate(3-) -> acetate + oxaloacetate(2-)  (cytosol)
   Genes: OJKICBGK_04042 and OJKICBGK_04039 and OJKICBGK_04040 and OJKICBGK_04041

8. 2-Oxogluterate dehydrogenase, EC 1.2.1.52, 1.2.4.2, 1.8.1.4
   2-oxoglutarate(2-) + coenzyme A(4-) + NAD(1-) -> CO2 + NADH(2-) + succinyl-CoA(5-)  (cytosol)
   Genes: OJKICBGK_03937 and OJKICBGK_04574 and OJKICBGK_03938

9. Malate dehydrogenase (ubiquinone 8 as acceptor)
   (S)-malate(2-) + ubiquinone-8 -> oxaloacetate(2-) + ubiquinol-8  (cytosol)
   Genes: OJKICBGK_01616

10. malate oxidase, EC 1.1.5.4
   (S)-malate(2-) + dioxygen -> hydrogen peroxide + oxaloacetate(2-)  (cytosol)

11. aconitase (half-reaction B, Isocitrate hydro-lyase), EC 4.2.1.3
   cis-aconitate(3-) + H2O <-> isocitrate(3-)  (cytosol)
   Genes: OJKICBGK_04572 or OJKICBGK_02872

12. isocitrate dehydrogenase (NADP), EC 1.1.1.42
   isocitrate(3-) + NADP(3-) <-> 2-oxoglutarate(2-) + CO2 + NADPH(4-)  (cytosol)
   Genes: OJKICBGK_03110